One subsystem of KBase model GCF_000013105.1, a genome-scale metabolic model of Moorella thermoacetica ATCC 39073: 13 reactions and 10 genes.
The model file names no subsystems; reactions are grouped by the subsystem or pathway that their identifiers have in BiGG, VMH, KEGG or MetaCyc, so a group may be only a fragment of its pathway.

1. dimethyallyl diphosphate:NADP+ oxidoreductase, EC 1.17.1.2
   NADPH + H+ + 1-Hydroxy-2-methyl-2-butenyl 4-diphosphate → H2O + NADP + DMAPP  (cytosol)
   Genes: Moth_1329
   KEGG R07219

2. Isopentenyl-diphosphate delta3-delta2-isomerase, EC 5.3.3.2
   Isopentenyldiphosphate ⇌ DMAPP  (cytosol)
   Genes: Moth_1328
   KEGG R01123

3. Dimethylallyl-diphosphate:isopentenyl-diphosphate, EC 2.5.1.1
   Isopentenyldiphosphate + DMAPP → PPi + H+ + Geranyldiphosphate  (cytosol)
   Genes: Moth_1513
   KEGG R01658

4. Geranyl-diphosphate:isopentenyl-diphosphate geranyltrans-transferase, EC 2.5.1.10
   Isopentenyldiphosphate + Geranyldiphosphate → PPi + H+ + Farnesyldiphosphate  (cytosol)
   Genes: Moth_1513
   KEGG R02003

5. trans,trans-Farnesyl-diphosphate:isopentenyl-diphosphate farnesyltranstransferase, EC 2.5.1.29
   Isopentenyldiphosphate + Farnesyldiphosphate → PPi + H+ + Geranylgeranyl diphosphate  (cytosol)
   Genes: Moth_1252 and Moth_0158
   KEGG R02061

6. Undecaprenyl diphosphate synthase, EC 2.5.1.31
   8 Isopentenyldiphosphate + Farnesyldiphosphate ⇌ 8 PPi + 8 H+ + Bactoprenyl diphosphate  (cytosol)
   Genes: Moth_1038

7. 1-Deoxy-D-xylulose-5-phosphate isomeroreductase, EC 1.1.1.267
   NADP + 2-C-methyl-D-erythritol4-phosphate ⇌ NADPH + H+ + 1-deoxy-D-xylulose5-phosphate  (cytosol)
   Genes: Moth_1041
   KEGG R05688

8. 1-hydroxy-2-methyl-2-(E)-butenyl 4-diphosphate reductase (dmpp), EC 1.17.1.2
   NADH + H+ + 1-Hydroxy-2-methyl-2-butenyl 4-diphosphate → H2O + NAD + DMAPP  (cytosol)
   Genes: Moth_1329
   KEGG R08210

9. isopentenyl-diphosphate:NAD+ oxidoreductase, EC 1.17.1.2
   NADH + H+ + 1-Hydroxy-2-methyl-2-butenyl 4-diphosphate → H2O + NAD + Isopentenyldiphosphate  (cytosol)
   Genes: Moth_1329
   KEGG R08209

10. CTP: 2-C-Methyl-D-erythritol 4-phosphate cytidylyltransferase, EC 2.7.7.60
   CTP + 2-C-methyl-D-erythritol4-phosphate ⇌ PPi + 4--cytidine5-diphospho-2-C-methyl-D-erythritol  (cytosol)
   Genes: Moth_2487
   KEGG R05633

11. ATP:4-(Cytidine 5'-diphospho)-2-C-methyl-D-erythritol 2-phosphotransferase, EC 2.7.1.148
   ATP + 4--cytidine5-diphospho-2-C-methyl-D-erythritol ⇌ ADP + H+ + 2-phospho-4--cytidine5-diphospho-2-C-methyl-D-erythritol  (cytosol)
   Genes: Moth_0072
   KEGG R05634

12. 2-Phospho-4-(cytidine 5'-diphospho)-2-C-methyl-D-erythritol CMP-lyase (cyclizing), EC 4.6.1.12
   2-phospho-4--cytidine5-diphospho-2-C-methyl-D-erythritol ⇌ CMP + 2-C-methyl-D-erythritol2-4-cyclodiphosphate  (cytosol)
   Genes: Moth_2486
   KEGG R05637

13. isopentenyl-diphosphate:NAD(P)+ oxidoreductase, EC 1.17.1.2
   NADPH + H+ + 1-Hydroxy-2-methyl-2-butenyl 4-diphosphate → H2O + NADP + Isopentenyldiphosphate  (cytosol)
   Genes: Moth_1329
   KEGG R05884

Genes: Moth_1329, Moth_1252, Moth_0158, Moth_1041, Moth_1328, Moth_2486, Moth_0072, Moth_2487, Moth_1513, Moth_1038

Subsystem: Terpenoid backbone biosynthesis